blankName (saracardoso/Metabolic_Models): Sulfur metabolism
Organism: Homo sapiens
8 reactions and 7 genes.

1. MAR03861, EC 2.6.1.1
   3-sulfinoalanine + AKG + H+ → 3-sulfinylpyruvic acid + glutamate  (cytosol)
   Genes: GOT1

2. MAR03851
   3-sulfinylpyruvic acid + H2O → H+ + pyruvate + sulfite  (cytosol)

3. MAR03866
   3-sulfinylpyruvic acid + H2O → H+ + pyruvate + sulfite  (mitochondria) Closed in the default model.

4. MAR03915, EC 2.1.1.8
   SAM + THF → 5-methyl-THF + SAH  (cytosol)
   Genes: HNMT

5. MAR04084, EC 3.1.3.7
   H2O + PAP → AMP + Pi  (cytosol)
   Genes: BPNT2 or BPNT1
   Evidence: PMID 10224133

6. MAR04187, EC 3.1.3.7
   H2O + PAPS → adenylyl sulfate + Pi  (cytosol)
   Genes: BPNT2 or BPNT1
   Evidence: PMID 10224133 Closed in the default model.

7. MAR04701, EC 1.5.8.4
   dimethylglycine + H+ + SAH → SAM + sarcosine  (cytosol)
   Genes: SARDH or DMGDH Closed in the default model.

8. MAR04840, EC 1.1.1.50
   H2O + H2S2O3 → 2 H+ + H2S + sulfate  (cytosol)
   Genes: AKR1C4 Closed in the default model.

Genes: GOT1, HNMT, BPNT2, BPNT1, SARDH, DMGDH, AKR1C4